One subsystem of KEGGMatrix (TheMEMOLab/SalmonMicrobialGenomeAtlas_SMGA), a genome-scale metabolic model of an organism or community that the file does not name: 28 reactions.
The model file names no subsystems; reactions are grouped by the subsystem or pathway that their identifiers have in BiGG, VMH, KEGG or MetaCyc, so a group may be only a fragment of its pathway.

reaction | equation | compartment | EC | gene rule | PMID
GTP 7,8-8,9-dihydrolase | H2O + GTP C10H12N5O14P3 ⇌ Formamidopyrimidine nucleoside triphosphate | cytosol | - | - | -
Formamidopyrimidine nucleoside triphosphate 7,8-8,9-dihydrolase | H2O + Formamidopyrimidine nucleoside triphosphate ⇌ for + 2,5-Diaminopyrimidine nucleoside triphosphate | cytosol | - | - | -
GTP 7,8-8,9-dihydrolase | 2,5-Diaminopyrimidine nucleoside triphosphate ⇌ 2,5-Diamino-6-(5-triphosphoryl-3,4-trihydroxy-2-oxopentyl)- amino-4-oxopyrimidine | cytosol | - | - | -
2-Amino-4-hydroxy-6-(erythro-1,2,3-trihydroxypropyl) | H2O + ahdt ⇌ 2,5-Diamino-6-(5-triphosphoryl-3,4-trihydroxy-2-oxopentyl)- amino-4-oxopyrimidine | cytosol | - | - | -
rxn03471 | 2 amet + 2,5-Diamino-6-(5-triphosphoryl-3,4-trihydroxy-2-oxopentyl)- amino-4-oxopyrimidine ⇌ H2O + 2 S-Adenosyl-L-homocysteine + 6-(3'-Triphosphoryl-1'-methylglyceryl)-7-methyl-7,8-dihydrobiopterin | cytosol | - | - | -
chorismate:L-glutamine aminotransferase | L-Glutamine + chor ⇌ glu-L + 4-amino-4-deoxychorismate | cytosol | - | - | -
4-amino-4-deoxychorismate pyruvate-lyase | 4-amino-4-deoxychorismate ⇌ pyr + 4abz | cytosol | - | - | -
2-Amino-4-hydroxy-6-hydroxymethyl-7,8-dihydropteridine:4- | 4abz + 6-hydroxymethyl dihydropterin ⇌ H2O + dhpt | cytosol | - | - | -
7,8-dihydropteroate:L-glutamate ligase (ADP-forming) | ATP C10H12N5O13P3 + glu-L + dhpt ⇌ Phosphate + ADP C10H12N5O10P2 + dhf | cytosol | - | - | -
2-Amino-4-hydroxy-6-hydroxymethyl-7,8-dihydropteridine- | 4abz + 2-Amino-4-hydroxy-6-hydroxymethyl-7-8-dihydropteridinediphosphate ⇌ Diphosphate + dhpt | cytosol | - | - | -
Tetrahydrofolate:L-glutamate gamma-ligase (ADP-forming) | ATP C10H12N5O13P3 + glu-L + thf ⇌ Phosphate + ADP C10H12N5O10P2 + (6S)-H4PteGlu2 | cytosol | - | - | -
Tetrahydrofolyl-[Glu](n):L-glutamate gamma-ligase (ADP-forming) | ATP C10H12N5O13P3 [cytosol] + glu-L [cytosol] + THF-L-glutamate [cytosol] ⇌ Phosphate [cytosol] + ADP C10H12N5O10P2 [cytosol] + THF-L-glutamate | several | - | - | -
rxn06628 | 2 H2O + THF-L-glutamate ⇌ 2 glu-L + thf | cytosol | - | - | -
NADH:6,7-dihydropteridine oxidoreductase | H+ + NADH + 6,7-Dihydrobiopterin ⇌ NAD+ + Tetrahydrobiopterin | cytosol | - | - | -
NADPH:6,7-dihydropteridine oxidoreductase | H+ + NADPH + 6,7-Dihydrobiopterin ⇌ NADP+ + Tetrahydrobiopterin | cytosol | - | - | -
Tetrahydrobiopterin:NADP+ oxidoreductase | NADP+ + Tetrahydrobiopterin ⇌ H+ + NADPH + 6-Lactoyl-5,6,7,8-tetrahydropterin | cytosol | - | - | -
6-Lactoyl-5,6,7,8-tetrahydropterin:NADP+ 2'-oxidoreductase | NADP+ + 6-Lactoyl-5,6,7,8-tetrahydropterin ⇌ H+ + NADPH + 6-Pyruvoyl-5,6,7,8-tetrahydropterin | cytosol | - | - | -
2-Amino-4-hydroxy-6-(erythro-1,2,3-trihydroxypropyl) | ahdt ⇌ pppi + 6-Pyruvoyl-5,6,7,8-tetrahydropterin | cytosol | - | - | -
rxn02430 | NADP+ + H4MPT ⇌ H+ + NADPH + 7,8-Dihydromethanopterin | cytosol | - | - | -
2-Amino-4-hydroxy-6-(erythro-1,2,3-trihydroxypropyl) | 3 H2O + ahdt ⇌ 3 Phosphate + Dihydroneopterin | cytosol | - | - | -
2-Amino-4-hydroxy-6-(D-erythro-1,2,3-trihydroxypropyl)-7,8- | Dihydroneopterin ⇌ Glycolaldehyde + 6-hydroxymethyl dihydropterin | cytosol | - | - | -
ATP:2-amino-4-hydroxy-6-hydroxymethyl-7,8-dihydropteridine | ATP C10H12N5O13P3 + 6-hydroxymethyl dihydropterin ⇌ AMP C10H12N5O7P + 2-Amino-4-hydroxy-6-hydroxymethyl-7-8-dihydropteridinediphosphate | cytosol | - | - | -
Dihydroneopterin monophosphate dephosphorylase | Phosphate + Dihydroneopterin ⇌ H2O + Dihydroneopterin monophosphate | cytosol | - | - | -
Dihydroneopterin triphosphate pyrophosphatase | H2O + ahdt ⇌ Diphosphate + Dihydroneopterin monophosphate | cytosol | - | - | -
rxn06746 | A + Dihydroneopterin ⇌ AH2 + Neopterin | cytosol | - | - | -
queuine:NADP+ oxidoreductase | 2 NADP+ + (2-amino-4-oxo-4,7-dihydro-3H-pyrrolo[2,3-d]pyrimidin-5-yl)methanaminium ⇌ 2 H+ + 2 NADPH + 7-cyano-7-carbaguanine | cytosol | - | - | -
GTP 8,9-lyase (cyclic pyranopterin monophosphate-forming) | H2O + GTP C10H12N5O14P3 ⇌ Diphosphate + cpmp | cytosol | - | - | -
R09395 | cpmp + 2 S-donor ⇌ mpt | cytosol | - | - | -

Subsystem: Folate biosynthesis